Pathway: 2-Oxocarboxylic acid metabolism - Bacillus stercoris
KEGG pathway bstr01210
Organism: Bacillus stercoris (Prokaryotes > Bacteria > Bacilli > Bacillus)
The steps and any description are KEGG's general ones. This genome's genes are matched to them by orthology.
Class: Pathway map

## Valine/isoleucine biosynthesis, pyruvate => valine / 2-oxobutanoate => isoleucine (module M00019, complete in this genome)
(1) Pyruvate => (S)-2-Acetolactate. (S)-2-Acetolactate + CO2 <=> 2 Pyruvate (R00226, EC 2.2.1.6). Catalysed by acetolactate synthase I/II/III large subunit: ilvB (QI003_17330), alsS (QI003_21450); acetolactate synthase I/III small subunit: ilvN (QI003_17325).
(2) (S)-2-Acetolactate <=> 3-Hydroxy-3-methyl-2-oxobutanoic acid (R05071, EC 1.1.1.86). Catalysed by ketol-acid reductoisomerase: ilvC (QI003_17320).
(3) 3-Hydroxy-3-methyl-2-oxobutanoic acid => (R)-2,3-Dihydroxy-3-methylbutanoate. (R)-2,3-Dihydroxy-3-methylbutanoate + NADP+ <=> 3-Hydroxy-3-methyl-2-oxobutanoic acid + NADPH + H+ (R04440, EC 1.1.1.86). Catalysed by ketol-acid reductoisomerase: ilvC.
* Alternative to steps 2-3: (S)-2-Acetolactate => (R)-2,3-Dihydroxy-3-methylbutanoate. (R)-2,3-Dihydroxy-3-methylbutanoate + NADP+ <=> (S)-2-Acetolactate + NADPH + H+ (R04439, EC 1.1.1.86). Catalysed by ketol-acid reductoisomerase: ilvC.
(4) (R)-2,3-Dihydroxy-3-methylbutanoate => 3-Methyl-2-oxobutanoic acid. (R)-2,3-Dihydroxy-3-methylbutanoate <=> 3-Methyl-2-oxobutanoic acid + H2O (R04441, EC 4.2.1.9). Catalysed by dihydroxy-acid dehydratase: ilvD (QI003_10825), ilvD (QI003_14255).
(5) 3-Methyl-2-oxobutanoic acid <=> L-Valine. L-Valine + 2-Oxoglutarate <=> 3-Methyl-2-oxobutanoic acid + L-Glutamate (R01214, EC 2.6.1.42). Catalysed by branched-chain amino acid aminotransferase: ilvE (QI003_01415), ilvK (QI003_22800).
(6) New starting compound: 2-Oxobutanoate => (S)-2-Aceto-2-hydroxybutanoate. Pyruvate + 2-Oxobutanoate <=> (S)-2-Aceto-2-hydroxybutanoate + CO2 (R08648, EC 2.2.1.6). Catalysed by acetolactate synthase I/II/III large subunit: ilvB, alsS; acetolactate synthase I/III small subunit: ilvN.
(7) (S)-2-Aceto-2-hydroxybutanoate <=> (R)-3-Hydroxy-3-methyl-2-oxopentanoate (R05069, EC 1.1.1.86). Catalysed by ketol-acid reductoisomerase: ilvC.
(8) (R)-3-Hydroxy-3-methyl-2-oxopentanoate => (R)-2,3-Dihydroxy-3-methylpentanoate. (R)-2,3-Dihydroxy-3-methylpentanoate + NADP+ <=> (R)-3-Hydroxy-3-methyl-2-oxopentanoate + NADPH + H+ (R05068, EC 1.1.1.86). Catalysed by ketol-acid reductoisomerase: ilvC.
(9) (R)-2,3-Dihydroxy-3-methylpentanoate => (S)-3-Methyl-2-oxopentanoic acid. (R)-2,3-Dihydroxy-3-methylpentanoate <=> (S)-3-Methyl-2-oxopentanoic acid + H2O (R05070, EC 4.2.1.9). Catalysed by dihydroxy-acid dehydratase: ilvD.
(10) (S)-3-Methyl-2-oxopentanoic acid <=> L-Isoleucine. L-Isoleucine + 2-Oxoglutarate <=> (S)-3-Methyl-2-oxopentanoic acid + L-Glutamate (R02199, EC 2.6.1.42). Catalysed by branched-chain amino acid aminotransferase: ilvE, ilvK.

## Citrate cycle, first carbon oxidation, oxaloacetate => 2-oxoglutarate (module M00010, complete in this genome)
(1) Oxaloacetate + Acetyl-CoA => Citrate. Citrate + CoA <=> Acetyl-CoA + H2O + Oxaloacetate (R00351, EC 2.3.3.1, 2.3.3.5). Catalysed by citrate synthase: citA (QI003_05165), mmgD (QI003_15445), citZ (QI003_17760).
(2) Citrate => Isocitrate. Citrate <=> cis-Aconitate + H2O (R01325, EC 4.2.1.3). Catalysed by aconitate hydratase: acnA (QI003_09735), acnA (QI003_13160). Then: Isocitrate <=> cis-Aconitate + H2O (R01900, EC 4.2.1.3). Catalysed by aconitate hydratase: acnA. Alternatively: Citrate <=> Isocitrate (R01324, EC 4.2.1.3). Catalysed by aconitate hydratase: acnA.
(3) Isocitrate => 2-Oxoglutarate. Isocitrate + NADP+ <=> Oxalosuccinate + NADPH + H+ (R01899, EC 1.1.1.42). Catalysed by isocitrate dehydrogenase: icd (QI003_17755). Then: Oxalosuccinate <=> 2-Oxoglutarate + CO2 (R00268, EC 1.1.1.42). Catalysed by isocitrate dehydrogenase: icd. Alternatively: Isocitrate + NADP+ <=> 2-Oxoglutarate + CO2 + NADPH + H+ (R00267, EC 1.1.1.42). Catalysed by isocitrate dehydrogenase: icd.

## Ornithine biosynthesis, glutamate => ornithine (module M00028, complete in this genome)
(1) L-Glutamate => N-Acetyl-L-glutamate. Acetyl-CoA + L-Glutamate <=> CoA + N-Acetyl-L-glutamate (R00259, EC 2.3.1.1). Catalysed by glutamate N-acetyltransferase / amino-acid N-acetyltransferase: argJ (QI003_06045); N-acetylglutamate synthase: QI003_10315, QI003_13745.
(2) N-Acetyl-L-glutamate => N-Acetyl-L-glutamate 5-phosphate. ATP + N-Acetyl-L-glutamate <=> ADP + N-Acetyl-L-glutamate 5-phosphate (R02649, EC 2.7.2.8). Catalysed by acetylglutamate kinase: argB (QI003_06050).
(3) N-Acetyl-L-glutamate 5-phosphate => N-Acetyl-L-glutamate 5-semialdehyde. N-Acetyl-L-glutamate 5-semialdehyde + Orthophosphate + NADP+ <=> N-Acetyl-L-glutamate 5-phosphate + NADPH + H+ (R03443, EC 1.2.1.38). Catalysed by N-acetyl-gamma-glutamyl-phosphate reductase: argC (QI003_06040).
(4) N-Acetyl-L-glutamate 5-semialdehyde => N-Acetylornithine. N-Acetylornithine + 2-Oxoglutarate <=> N-Acetyl-L-glutamate 5-semialdehyde + L-Glutamate (R02283, EC 2.6.1.11). Catalysed by acetylornithine/N-succinyldiaminopimelate aminotransferase: argD (QI003_06055).
(5) N-Acetylornithine => L-Ornithine. N-Acetylornithine + H2O <=> Acetate + L-Ornithine (R00669, EC 3.5.1.16). Catalysed by acetylornithine deacetylase: QI003_10670, QI003_14100. Alternatively: N-Acetylornithine + L-Glutamate <=> L-Ornithine + N-Acetyl-L-glutamate (R02282, EC 2.3.1.35). Catalysed by glutamate N-acetyltransferase / amino-acid N-acetyltransferase: argJ.

## Leucine biosynthesis, 2-oxoisovalerate => 2-oxoisocaproate (module M00432, complete in this genome)
(1) 3-Methyl-2-oxobutanoic acid + Acetyl-CoA => alpha-Isopropylmalate. alpha-Isopropylmalate + CoA <=> Acetyl-CoA + 3-Methyl-2-oxobutanoic acid + H2O (R01213, EC 2.3.3.13). Catalysed by 2-isopropylmalate synthase: leuA (QI003_17315).
(2) alpha-Isopropylmalate => (2R,3S)-3-Isopropylmalate. alpha-Isopropylmalate <=> 2-Isopropylmaleate + H2O (R03968, EC 4.2.1.33). Catalysed by 3-isopropylmalate/(R)-2-methylmalate dehydratase large subunit: leuC (QI003_17305); 3-isopropylmalate/(R)-2-methylmalate dehydratase small subunit: leuD (QI003_17300). Then: (2R,3S)-3-Isopropylmalate <=> 2-Isopropylmaleate + H2O (R04001, EC 4.2.1.33). Catalysed by 3-isopropylmalate/(R)-2-methylmalate dehydratase large subunit: leuC; 3-isopropylmalate/(R)-2-methylmalate dehydratase small subunit: leuD.
(3) (2R,3S)-3-Isopropylmalate => 4-Methyl-2-oxopentanoate. (2R,3S)-3-Isopropylmalate + NAD+ <=> (2S)-2-Isopropyl-3-oxosuccinate + NADH + H+ (R04426, EC 1.1.1.85). Catalysed by 3-isopropylmalate dehydrogenase: leuB (QI003_17310). Then: 4-Methyl-2-oxopentanoate + CO2 <=> (2S)-2-Isopropyl-3-oxosuccinate (R01652). Non-enzymatic.

## Isoleucine biosynthesis, pyruvate => 2-oxobutanoate (module M00535, partly present)
(1) Pyruvate => (R)-2-Methylmalate. Reaction R07399. No gene is listed for this step.
(2) (R)-2-Methylmalate => 2-Methylmaleate. (R)-2-Methylmalate <=> 2-Methylmaleate + H2O (R03896, EC 4.2.1.35). Catalysed by 3-isopropylmalate/(R)-2-methylmalate dehydratase large subunit: leuC; 3-isopropylmalate/(R)-2-methylmalate dehydratase small subunit: leuD.
(3) 2-Methylmaleate => D-erythro-3-Methylmalate. 2-Methylmaleate + H2O <=> D-erythro-3-Methylmalate (R03898, EC 4.2.1.35). Catalysed by 3-isopropylmalate/(R)-2-methylmalate dehydratase large subunit: leuC; 3-isopropylmalate/(R)-2-methylmalate dehydratase small subunit: leuD.
(4) D-erythro-3-Methylmalate => 2-Oxobutanoate. 2-Oxobutanoate + CO2 + NADH + H+ <=> D-erythro-3-Methylmalate + NAD+ (R00994, EC 1.1.1.85). Catalysed by 3-isopropylmalate dehydrogenase: leuB.

## Further reactions
* L-Aspartate => 4-Phospho-L-aspartate. ATP + L-Aspartate <=> ADP + 4-Phospho-L-aspartate (R00480, EC 2.7.2.4). Catalysed by aspartate kinase: thrD (QI003_02155), dapG (QI003_08985), dapG (QI003_12410), lysCA (QI003_17415).
* 4-Phospho-L-aspartate => L-Aspartate 4-semialdehyde. L-Aspartate 4-semialdehyde + Orthophosphate + NADP+ <=> 4-Phospho-L-aspartate + NADPH + H+ (R02291, EC 1.2.1.11). Catalysed by aspartate-semialdehyde dehydrogenase: asd (QI003_08980), asd (QI003_12405).
* Links 2-Oxoglutarate + L-Phenylalanine and L-Glutamate + Phenylpyruvate. L-Phenylalanine + 2-Oxoglutarate <=> Phenylpyruvate + L-Glutamate (R00694, EC 2.6.1.1). Catalysed by aspartate aminotransferase: aspB (QI003_11105), aspB (QI003_14535); aspartate aminotransferase: yhdR (QI003_05230).
* Links 2-Oxoglutarate + L-Tyrosine and L-Glutamate + 3-(4-Hydroxyphenyl)pyruvate. L-Tyrosine + 2-Oxoglutarate <=> 3-(4-Hydroxyphenyl)pyruvate + L-Glutamate (R00734, EC 2.6.1.1). Catalysed by aspartate aminotransferase: aspB; aspartate aminotransferase: yhdR.
* 2-Oxoglutarate => Succinyl-CoA. 2-Oxoglutarate + CoA + NAD+ <=> Succinyl-CoA + CO2 + NADH + H+ (R08549, EC 1.2.1.105). Catalysed by 2-oxoglutarate dehydrogenase E1 component: sucA (QI003_10480), sucA (QI003_13910); dihydrolipoyl dehydrogenase: acoL (QI003_04405), lpdA (QI003_07895), lpdA (QI003_15405); 2-oxoglutarate dehydrogenase E2 component (dihydrolipoamide succinyltransferase): odhB (QI003_10475), odhB (QI003_13905).
* 2-Oxoadipate => Glutaryl-CoA. 2-Oxoadipate + CoA + NAD+ <=> Glutaryl-CoA + CO2 + NADH + H+ (R01933, EC 1.2.1.-). Catalysed by dihydrolipoyl dehydrogenase: acoL, lpdA; 2-oxoglutarate dehydrogenase E2 component (dihydrolipoamide succinyltransferase): odhB.
* Pyruvate => Acetyl-CoA. Pyruvate + CoA + NAD+ <=> Acetyl-CoA + CO2 + NADH + H+ (R00209, EC 1.2.1.104). Catalysed by pyruvate dehydrogenase E1 component subunit alpha: pdhA (QI003_07880); pyruvate dehydrogenase E1 component subunit beta: pdhB (QI003_07885); dihydrolipoyl dehydrogenase: acoL, lpdA; pyruvate dehydrogenase E2 component (dihydrolipoyllysine-residue acetyltransferase): acoC (QI003_04400), pdhC (QI003_07890).
* (S)-2-Acetolactate => (R)-Acetoin. (S)-2-Acetolactate <=> (R)-Acetoin + CO2 (R02948, EC 4.1.1.5). Catalysed by acetolactate decarboxylase: budA (QI003_21445).
* 3-Methyl-2-oxobutanoic acid => 2-Methylpropanoyl-CoA. 3-Methyl-2-oxobutanoic acid + CoA + NAD+ <=> 2-Methylpropanoyl-CoA + CO2 + NADH + H+ (R01210, EC 1.2.1.25). Catalysed by 2-oxoisovalerate dehydrogenase E1 component subunit alpha: bfmBAA (QI003_15400); 2-oxoisovalerate dehydrogenase E1 component subunit beta: bfmBAB (QI003_15395); dihydrolipoyl dehydrogenase: acoL, lpdA; 2-oxoisovalerate dehydrogenase E2 component (dihydrolipoyl transacylase): bfmBB (QI003_15390).
* 2-Oxobutanoate <=> (S)-2-Aminobutanoate. (S)-2-Aminobutanoate + 2-Oxoglutarate <=> 2-Oxobutanoate + L-Glutamate (R10991, EC 2.6.1.42). Catalysed by branched-chain amino acid aminotransferase: ilvE, ilvK.
* (S)-3-Methyl-2-oxopentanoic acid => (S)-2-Methylbutanoyl-CoA. (S)-3-Methyl-2-oxopentanoic acid + CoA + NAD+ <=> (S)-2-Methylbutanoyl-CoA + CO2 + NADH + H+ (R03171, EC 1.2.1.25). Catalysed by 2-oxoisovalerate dehydrogenase E1 component subunit alpha: bfmBAA; 2-oxoisovalerate dehydrogenase E1 component subunit beta: bfmBAB; dihydrolipoyl dehydrogenase: acoL, lpdA; 2-oxoisovalerate dehydrogenase E2 component (dihydrolipoyl transacylase): bfmBB.
* Oxaloacetate <=> L-Aspartate. L-Aspartate + 2-Oxoglutarate <=> Oxaloacetate + L-Glutamate (R00355, EC 2.6.1.1). Catalysed by aspartate aminotransferase: aspB; aspartate aminotransferase: yhdR.
* alpha-Isopropylmalate => (2R,3S)-3-Isopropylmalate. (2R,3S)-3-Isopropylmalate <=> alpha-Isopropylmalate (R10170, EC 4.2.1.33). Catalysed by 3-isopropylmalate/(R)-2-methylmalate dehydratase large subunit: leuC; 3-isopropylmalate/(R)-2-methylmalate dehydratase small subunit: leuD.
* (2R,3S)-3-Isopropylmalate => 4-Methyl-2-oxopentanoate. (2R,3S)-3-Isopropylmalate + NAD+ <=> 4-Methyl-2-oxopentanoate + CO2 + NADH + H+ (R10052, EC 1.1.1.85). Catalysed by 3-isopropylmalate dehydrogenase: leuB.
* 4-Methyl-2-oxopentanoate <=> L-Leucine. L-Leucine + 2-Oxoglutarate <=> 4-Methyl-2-oxopentanoate + L-Glutamate (R01090, EC 2.6.1.42). Catalysed by branched-chain amino acid aminotransferase: ilvE, ilvK.
* 4-Methyl-2-oxopentanoate => 3-Methylbutanoyl-CoA. 4-Methyl-2-oxopentanoate + CoA + NAD+ <=> 3-Methylbutanoyl-CoA + CO2 + NADH + H+ (R01651, EC 1.2.1.25). Catalysed by 2-oxoisovalerate dehydrogenase E1 component subunit alpha: bfmBAA; 2-oxoisovalerate dehydrogenase E1 component subunit beta: bfmBAB; dihydrolipoyl dehydrogenase: acoL, lpdA; 2-oxoisovalerate dehydrogenase E2 component (dihydrolipoyl transacylase): bfmBB.
* 2-(2'-Methylthio)ethylmalic acid <=> 3-(2'-Methylthio)ethylmalic acid (R08620, EC 4.2.1.170). Catalysed by 3-isopropylmalate/(R)-2-methylmalate dehydratase large subunit: leuC.
* Links 2-Oxo-5-methylthiopentanoic acid and Homomethionine. 2-Oxo-5-methylthiopentanoic acid + L-Amino acid <=> Homomethionine + 2-Oxo acid (R08622, EC 2.6.1.-). Catalysed by branched-chain amino acid aminotransferase: ilvE, ilvK.
* 2-(3'-Methylthio)propylmalic acid <=> 3-(3'-Methylthio)propylmalic acid (R08624, EC 4.2.1.170). Catalysed by 3-isopropylmalate/(R)-2-methylmalate dehydratase large subunit: leuC.
* Links 2-Oxo-6-methylthiohexanoic acid and Dihomomethionine. 2-Oxo-6-methylthiohexanoic acid + L-Amino acid <=> Dihomomethionine + 2-Oxo acid (R08626, EC 2.6.1.-). Catalysed by branched-chain amino acid aminotransferase: ilvE, ilvK.
* 2-(4'-Methylthio)butylmalic acid <=> 3-(4'-Methylthio)butylmalic acid (R08628, EC 4.2.1.170). Catalysed by 3-isopropylmalate/(R)-2-methylmalate dehydratase large subunit: leuC.
* 2-(5'-Methylthio)pentylmalic acid <=> 3-(5'-Methylthio)pentylmalic acid (R08634, EC 4.2.1.170). Catalysed by 3-isopropylmalate/(R)-2-methylmalate dehydratase large subunit: leuC.
* 2-(6'-Methylthio)hexylmalic acid <=> 3-(6'-Methylthio)hexylmalic acid (R08641, EC 4.2.1.170). Catalysed by 3-isopropylmalate/(R)-2-methylmalate dehydratase large subunit: leuC.
* 2-(7'-Methylthio)heptylmalic acid <=> 3-(7'-Methylthio)heptylmalic acid (R08645, EC 4.2.1.170). Catalysed by 3-isopropylmalate/(R)-2-methylmalate dehydratase large subunit: leuC.

## Modules complete in this genome
* Valine/isoleucine biosynthesis, pyruvate => valine / 2-oxobutanoate => isoleucine (M00019)
* Ornithine biosynthesis, glutamate => ornithine (M00028)
* Citrate cycle, first carbon oxidation, oxaloacetate => 2-oxoglutarate (M00010)
* Citrate cycle, second carbon oxidation, 2-oxoglutarate => oxaloacetate (M00011)
* Leucine biosynthesis, 2-oxoisovalerate => 2-oxoisocaproate (M00432)
* Pyruvate oxidation, pyruvate => acetyl-CoA (M00307)
